# Cardiolipin Biosynthesis CL(10:0/i-12:0/a-17:0/18:0) (PW182085)

Organism: Homo sapiens
Category: Metabolic

## Description
Cardiolipin (CL) is an important component of the inner mitochondrial membrane where it constitutes about 20% of the total lipid composition. It is essential for the optimal function of numerous enzymes that are involved in mitochondrial energy metabolism (Wikipedia). Cardiolipin biosynthesis occurs mainly in the mitochondria, but there also exists an alternative synthesis route for CDP-diacylglycerol that takes place in the endoplasmic reticulum. This second route may supplement this pathway. All membrane-localized enzymes are coloured dark green in the image. First, dihydroxyacetone phosphate (or glycerone phosphate) from glycolysis is used by the cytosolic enzyme glycerol-3-phosphate dehydrogenase [NAD(+)] to synthesize sn-glycerol 3-phosphate. Second, the mitochondrial outer membrane enzyme glycerol-3-phosphate acyltransferase esterifies an acyl-group to the sn-1 position of sn-glycerol 3-phosphate to form 1-acyl-sn-glycerol 3-phosphate (lysophosphatidic acid or LPA). Third, the enzyme 1-acyl-sn-glycerol-3-phosphate acyltransferase converts LPA into phosphatidic acid (PA or 1,2-diacyl-sn-glycerol 3-phosphate) by esterifying an acyl-group to the sn-2 position of the glycerol backbone. PA is then transferred to the inner mitochondrial membrane to continue cardiolipin synthesis. Fourth, magnesium-dependent phosphatidate cytidylyltransferase catalyzes the conversion of PA into CDP-diacylglycerol. Fifth, CDP-diacylglycerol--glycerol-3-phosphate 3-phosphatidyltransferase synthesizes phosphatidylglycerophosphate (PGP). Sixth, phosphatidylglycerophosphatase and protein-tyrosine phosphatase dephosphorylates PGP to form phosphatidylglycerol (PG). Last, cardiolipin synthase catalyzes the synthesis of cardiolipin by transferring a phosphatidyl group from a second CDP-diacylglycerol to PG. It requires a divalent metal cation cofactor.

## References
PMID 16678169, PMID 21173190, PMID 22409430, PMID 18238778, PMID 16460752